Path2Models BMID000000142168: Benzoate degradation
Organism: Helicobacter pylori (strain Lithuania75)
2 reactions and 2 genes.
The model assigns no subsystems; reactions are grouped by the KEGG pathway of their KEGG reaction, so a group may be only a fragment of its pathway. Arrows are two-way because the pipeline did not curate directions.

1. Acetyl-CoA:acetyl-CoA C-acetyltransferase, EC 2.3.1.16, 2.3.1.9
   CoA + acetoacetyl-CoA(4-) ⇌ 2 acetyl-CoA(4-)  (intracellular)
   Genes: HPLT_03445

2. R03966, EC 5.3.2.-, 5.3.2.6
   (3E)-2-oxohex-3-enedioate ⇌ (3E)-2-oxohex-3-enedioate  (intracellular)
   Genes: HPLT_04695